One subsystem of BC07LN_41 (blhansen/GEM_method_review), a genome-scale metabolic model of an organism or community that the file does not name: 6 reactions and 9 genes.
The model file names no subsystems; reactions are grouped by the subsystem or pathway that their identifiers have in BiGG, VMH, KEGG or MetaCyc, so a group may be only a fragment of its pathway.

- ATP(4-) + L-glutamate(1-) + ammonium → ADP(3-) + L-glutamine + proton + hydrogenphosphate in the cytoplasm. glutamine synthetase (EC 6.3.1.2), encoded by HGNC:21016 or HGNC:4341.
- L-glutamine + water → L-glutamate(1-) + ammonium in the mitochondrion. glutaminase (mitochondrial) (EC 1.4.1.13, 1.4.7.1, 3.5.1.2), encoded by HGNC:29570 or HGNC:4331.
- gamma-aminobutyric acid + 2-oxoglutarate(2-) ⇌ L-glutamate(1-) + 4-oxobutanoate in the mitochondrion. 4-aminobutyrate transaminase, reversible (mitochondrial) (EC 2.6.1.19), encoded by HGNC:23.
- L-glutamate(1-) + water + NADP(3-) ⇌ 2-oxoglutarate(2-) + proton + NADPH(4-) + ammonium in the mitochondrion. glutamate dehydrogenase (NADP), mitochondrial (EC 1.4.1.13, 1.4.1.3, 1.4.1.4), encoded by HGNC:4335 or HGNC:4336.
- glutathione disulfide(2-) + proton + NADPH(4-) → 2 glutathionate(1-) + NADP(3-) in the mitochondrion. glutathione oxidoreductase (EC 1.8.1.7), encoded by HGNC:4623.
- 1-pyrroline-5-carboxylate + 2 water + NAD(1-) → L-glutamate(1-) + proton + NADH(2-) in the mitochondrion. 1-pyrroline-5-carboxylate dehydrogenase, mitochondrial (EC 1.2.1.88, 1.5.1.12), encoded by HGNC:406.

Genes: HGNC:23, HGNC:21016, HGNC:4341, HGNC:4335, HGNC:4336, HGNC:29570, HGNC:4331, HGNC:4623, HGNC:406

Subsystem: Glutamate metabolism